Nucleotide Salvage Pathway in Achromobacter xylosoxidans
Subsystem of Achromobacter xylosoxidans GCA_025426095.1 (cristalzucsd/Achromobacter_xylosoxidans), a genome-scale metabolic model of Achromobacter xylosoxidans. It holds 125 reactions and 57 genes.
The model file names no subsystems; reactions are grouped by the subsystem or pathway that their identifiers have in BiGG, VMH, KEGG or MetaCyc, so a group may be only a fragment of its pathway.

- GDP + H2O → H+ + Phosphate + GMP in the cytoplasm. Nucleoside diphosphatase  GDP (EC 3.6.1.6, 3.6.1.5, 3.6.1.42), no gene assigned.
- GMP + H2O → Phosphate + Guanosine in the cytoplasm. 5'-nucleotidase (GMP) (EC 3.1.3.5), encoded by G_UXL05473__46__1 or G_UXL07827__46__1.
- ATP + Guanosine → H+ + ADP + GMP in the cytoplasm. Guanosine kinase (EC 2.7.1.73), no gene assigned.
- ATP + GMP ⇌ ADP + GDP in the cytoplasm. Guanylate kinase (GMP:ATP) (EC 2.7.4.8), encoded by G_UXL07879__46__1.
- H2O + UDP → H+ + UMP + Phosphate in the cytoplasm. Nucleoside diphosphatase  UDP (EC 3.6.1.6, 3.6.1.5, 3.1.3.2, 3.6.1.9), encoded by G_UXL03552__46__1 or G_UXL07683__46__1.
- UMP + H2O → Phosphate + Uridine in the cytoplasm. 5'-nucleotidase (UMP) (EC 3.1.3.5), encoded by G_UXL05473__46__1 or G_UXL07827__46__1.
- Phosphate + Uridine ⇌ Alpha-D-Ribose 1-phosphate + Uracil in the cytoplasm. Pyrimidine-nucleoside phosphorylase (uracil) (EC 2.4.2.3, 2.4.2.2), no gene assigned.
- Phosphate + Adenosine ⇌ Alpha-D-Ribose 1-phosphate + Adenine in the cytoplasm. Purine-nucleoside phosphorylase (Adenosine) (EC 2.4.2.1), no gene assigned.
- Phosphate + Deoxyadenosine ⇌ 2-Deoxy-D-ribose 1-phosphate + Adenine in the cytoplasm. Purine-nucleoside phosphorylase (Deoxyadenosine) (EC 2.4.2.1), no gene assigned.
- Deoxyuridine + Phosphate ⇌ 2-Deoxy-D-ribose 1-phosphate + Uracil in the cytoplasm. Deoxyuridine phosphorylase (EC 2.4.2.3, 2.4.2.1, 2.4.2.4, 2.4.2.2), no gene assigned.
- Phosphate + Thymidine ⇌ 2-Deoxy-D-ribose 1-phosphate + Thymine in the cytoplasm. Thymidine phosphorylase (EC 2.4.2.4, 2.4.2.2), no gene assigned.
- Uracil + 5-Phospho-alpha-D-ribose 1-diphosphate → UMP + Diphosphate in the cytoplasm. Uracil phosphoribosyltransferase (EC 2.4.2.9), encoded by G_UXL04011__46__1.
- UMP + ATP ⇌ ADP + UDP in the cytoplasm. UMP kinase (EC 2.7.4.4, 2.7.4.22, 2.7.4.14), encoded by G_UXL07690__46__1.
- NAD+ + 5,6-dihydrouracil ⇌ H+ + Uracil + NADH in the cytoplasm. Dihydrouracil dehydrogenase (NAD) (EC 1.3.1.1), encoded by G_UXL06617__46__1.
- H+ + O2 + Uracil + NADH → Ureidoacrylate peracid + NAD+ in the cytoplasm. Pyrimidine oxygenase, encoded by G_UXL08054__46__1.
- 5-Phospho-alpha-D-ribose 1-diphosphate + Adenine → Diphosphate + AMP in the cytoplasm. Adenine phosphoribosyltransferase (EC 2.4.2.8, 2.4.2.7), encoded by G_UXL04840__46__1.
- H+ + H2O + Adenine → Ammonium + Hypoxanthine in the cytoplasm. Adenine deaminase (EC 3.5.4.2), no gene assigned.
- 5-Phospho-alpha-D-ribose 1-diphosphate + Hypoxanthine → IMP + Diphosphate in the cytoplasm. Hypoxanthine phosphoribosyltransferase (Hypoxanthine) (EC 2.4.2.8), no gene assigned.
- IMP + H2O → Phosphate + Inosine in the cytoplasm. 5'-nucleotidase (IMP) (EC 3.1.3.5, 3.1.3.99), encoded by G_UXL05473__46__1 or G_UXL07827__46__1.
- Phosphate + Inosine ⇌ Alpha-D-Ribose 1-phosphate + Hypoxanthine in the cytoplasm. Purine-nucleoside phosphorylase (Inosine) (EC 2.4.2.15, 2.4.2.1), no gene assigned.
- NAD+ + H2O + Hypoxanthine → H+ + Xanthine + NADH in the cytoplasm. Hypoxanthine dehydrogenase (EC 1.17.1.4), encoded by G_UXL02676__46__1.
- Xanthine + 5-Phospho-alpha-D-ribose 1-diphosphate → Diphosphate + Xanthosine 5'-phosphate in the cytoplasm. Xanthine phosphoribosyltransferase (EC 2.4.2.8, 2.4.2.22), encoded by G_UXL07151__46__1.
- Xanthosine 5'-phosphate + H2O → Xanthosine + Phosphate in the cytoplasm. 5'-nucleotidase (XMP) (EC 3.1.3.5), encoded by G_UXL05473__46__1 or G_UXL07827__46__1.
- Xanthine + NAD+ + H2O → H+ + NADH + Urate in the cytoplasm. Xanthine dehydrogenase (EC 1.17.1.4), encoded by G_UXL02676__46__1.
- ATP + Inosine → H+ + IMP + ADP in the cytoplasm. Insosine kinase (EC 2.7.1.73), no gene assigned.
- ATP + Uridine → H+ + UMP + ADP in the cytoplasm. Uridine kinase  ATPUridine (EC 2.7.1.48, 2.7.1.213), no gene assigned.
- H2O + GTP → Inorganic triphosphate + Guanosine in the cytoplasm. Nucleoside triphosphate tripolyhydrolase, encoded by G_UXL08323__46__1.
- ADP + Reduced thioredoxin → DADP + Oxidized thioredoxin + H2O in the cytoplasm. Ribonucleoside-diphosphate reductase (ADP) (EC 1.17.4.1), encoded by G_UXL05815__46__1 and G_UXL05814__46__1.
- DADP + ATP ⇌ ADP + DATP in the cytoplasm. Nucleoside-diphosphate kinase (ATP:dADP) (EC 2.7.4.6), encoded by G_UXL07136__46__1.
- H+ + DATP + H2O → Ammonium + DITP(4-) in the cytoplasm. DATP amine hydrolysis (spontaneous), spontaneous (no gene).
- DITP(4-) + H2O → H+ + DIMP C10H12N4O7P + Diphosphate in the cytoplasm. Nucleoside triphosphate pyrophosphorylase (ditp) (EC 3.6.1.66, 3.6.1.-), encoded by G_UXL07890__46__1.
- DIMP C10H12N4O7P + H2O → Phosphate + Deoxyinosine in the cytoplasm. 5'-nucleotidase (dIMP), encoded by G_UXL07827__46__1.
- DATP + H2O → H+ + Diphosphate + DAMP in the cytoplasm. Nucleoside triphosphate pyrophosphorylase (datp) (EC 3.6.1.19, 3.6.1.9), encoded by G_UXL07683__46__1.
- H2O + DAMP → Phosphate + Deoxyadenosine in the cytoplasm. 5'-nucleotidase (dAMP) (EC 3.1.3.5, 3.1.3.89), encoded by G_UXL07827__46__1.
- H+ + Deoxyadenosine + H2O → Ammonium + Deoxyinosine in the cytoplasm. Deoxyadenosine deaminase (EC 3.5.4.4), encoded by G_UXL08243__46__1.
- ATP + DAMP ⇌ DADP + ADP in the cytoplasm. Deoxyadenylate kinase (EC 2.7.4.11, 2.7.4.13, 2.7.4.3), encoded by G_UXL03099__46__1.
- Reduced thioredoxin + UDP → DUDP + Oxidized thioredoxin + H2O in the cytoplasm. Ribonucleoside-diphosphate reductase (UDP) (EC 1.17.4.1), encoded by G_UXL05815__46__1 and G_UXL05814__46__1.
- DUDP + ATP ⇌ DUTP + ADP in the cytoplasm. Nucleoside-diphosphate kinase (ATP:dUDP) (EC 2.7.4.6), encoded by G_UXL07136__46__1.
- DUTP + H2O → H+ + Diphosphate + DUMP in the cytoplasm. DUTP diphosphatase (EC 3.6.1.-, 3.6.1.23, 3.6.1.9), encoded by G_UXL03056__46__1 or G_UXL07683__46__1.
- 5,10-Methylenetetrahydrofolate + DUMP → DTMP + 7,8-Dihydrofolate in the cytoplasm. Thymidylate synthase (EC 2.1.1.45), encoded by G_UXL04421__46__1.
- DTMP + H2O → Phosphate + Thymidine in the cytoplasm. 5'-nucleotidase (dTMP) (EC 3.1.3.35, 3.1.3.89, 3.1.3.5), encoded by G_UXL07827__46__1.
- Thymidine + ATP → H+ + ADP + DTMP in the cytoplasm. Thymidine kinase (ATP:thymidine) (EC 2.7.1.145, 2.7.1.21), encoded by G_UXL05697__46__1 or G_UXL08297__46__1.
- ATP + DTMP ⇌ ADP + DTDP in the cytoplasm. DTMP kinase (EC 2.7.4.13, 2.7.4.12, 2.7.4.9), encoded by G_UXL07722__46__1.
- ATP + DTDP ⇌ ADP + DTTP in the cytoplasm. Nucleoside-diphosphate kinase (ATP:dTDP) (EC 2.7.4.6), encoded by G_UXL07136__46__1.
- DTTP + H2O → H+ + DTMP + Diphosphate in the cytoplasm. Nucleoside triphosphate pyrophosphorylase (dttp) (EC 3.6.1.19, 3.6.1.9), encoded by G_UXL07683__46__1.
- Phosphoenolpyruvate + H+ + DTDP → DTTP + Pyruvate in the cytoplasm. RE2954, encoded by G_UXL06084__46__1.
- H2O + DUMP → Deoxyuridine + Phosphate in the cytoplasm. 5'-nucleotidase (dUMP) (EC 3.1.3.5, 3.1.3.89), encoded by G_UXL05473__46__1 or G_UXL07827__46__1.
- H2O + CMP → Cytidine + Phosphate in the cytoplasm. 5'-nucleotidase (CMP) (EC 3.1.3.5, 3.1.3.91), encoded by G_UXL07827__46__1.
- Cytidine + GTP → H+ + GDP + CMP in the cytoplasm. Cytidine kinase (GTP) (EC 2.7.1.48, 2.7.1.213), encoded by G_UXL07285__46__1.
- Cytidine + ATP → H+ + ADP + CMP in the cytoplasm. ATP:cytidine 5'-phosphotransferase (EC 2.7.1.48, 2.7.1.213), no gene assigned.
- H2O + AMP → Phosphate + Adenosine in the cytoplasm. 5'-nucleotidase (AMP) (EC 3.1.3.5), encoded by G_UXL05473__46__1 or G_UXL07827__46__1.
- ATP + Adenosine → H+ + ADP + AMP in the cytoplasm. Adenosine kinase (EC 2.7.1.74, 2.7.1.20), encoded by G_UXL03099__46__1.
- H+ + Adenosine + H2O → Ammonium + Inosine in the cytoplasm. Adenosine deaminase (EC 3.5.4.4), encoded by G_UXL08243__46__1.
- ATP + AMP ⇌ 2 ADP in the cytoplasm. Adenylate kinase (EC 2.7.4.3), encoded by G_UXL03099__46__1.
- ATP + UDP ⇌ ADP + UTP in the cytoplasm. Nucleoside-diphosphate kinase (ATP:UDP) (EC 2.7.4.6), encoded by G_UXL07136__46__1.
- 2 Flavodoxin reduced + 2 H+ + UTP → DUTP + H2O + 2 Flavodoxin semi oxidized in the cytoplasm. Ribonucleoside-triphosphate reductase (UTP) (flavodoxin), encoded by G_UXL06619__46__1.
- UTP + H2O → H+ + UMP + Diphosphate in the cytoplasm. Nucleoside triphosphate pyrophosphorylase (utp) (EC 3.6.1.8, 3.6.1.9), encoded by G_UXL07683__46__1.
- ATP + GDP ⇌ ADP + GTP in the cytoplasm. Nucleoside-diphosphate kinase (ATP:GDP) (EC 2.7.4.6), encoded by G_UXL07136__46__1.
- ADPribose + H2O → Alpha-D-Ribose 5-phosphate + 2 H+ + AMP in the cytoplasm. ADPribose diphosphatase (EC 3.6.1.13), encoded by G_UXL06246__46__1 or G_UXL03151__46__1.
- H2O + AMP → Alpha-D-Ribose 5-phosphate + Adenine in the cytoplasm. AMP nucleosidase (EC 3.2.2.4), encoded by G_UXL08190__46__1.
- H+ + H2O + Cytosine → Ammonium + Uracil in the cytoplasm. Cytosine deaminase (EC 3.5.4.1), encoded by G_UXL05190__46__1 or G_UXL05190__46__1 or G_UXL06409__46__1.
- H2O + P1,P5-Bis(5'-adenosyl) pentaphosphate → 2 H+ + ADP + ATP in the cytoplasm. Ap5A hydrolase (EC 3.6.1.61), encoded by G_UXL05787__46__1.
- ATP → Diphosphate + CAMP in the cytoplasm. Adenylate cyclase (EC 4.6.1.1), encoded by G_UXL04368__46__1 or G_UXL04368__46__1 or G_UXL04823__46__1.
- H2O + CAMP → H+ + AMP in the cytoplasm. 3',5'-cyclic-nucleotide phosphodiesterase (EC 3.1.4.53, 3.1.4.17), encoded by G_UXL05333__46__1 or G_UXL05414__46__1.
- H2O + GTP → H+ + Phosphate + GDP in the cytoplasm. Nucleoside-triphosphatase (GTP) (EC 3.6.1.5, 3.6.5.5, 3.6.1.15, 3.6.5.3, 3.6.5.1, 3.6.5.2, 3.6.5.6, 3.6.5.4), encoded by G_UXL06827__46__1 or G_UXL05532__46__1 or G_UXL04964__46__1 or G_UXL07146__46__1.
- GTP + AMP ⇌ ADP + GDP in the cytoplasm. Adentylate kinase (GTP) (EC 2.7.4.10, 2.7.4.4), encoded by G_UXL03099__46__1.
- P1,P4-Bis(5'-guanosyl) tetraphosphate + H2O → 2 H+ + 2 GDP in the cytoplasm. Gp4G hydrolase, encoded by G_UXL05787__46__1.
- ATP + CMP ⇌ ADP + CDP in the cytoplasm. Cytidylate kinase (CMP) (EC 2.7.4.25, 2.7.4.14), encoded by G_UXL06794__46__1.
- H2O + CDP → H+ + Phosphate + CMP in the cytoplasm. CDP phosphohydrolase (EC 3.6.1.6, 3.6.1.5), no gene assigned.
- Reduced thioredoxin + CDP → Oxidized thioredoxin + H2O + DCDP in the cytoplasm. Ribonucleoside-diphosphate reductase (CDP) (EC 1.17.4.1), encoded by G_UXL05815__46__1 and G_UXL05814__46__1.
- ATP + DCDP ⇌ ADP + DCTP in the cytoplasm. Nucleoside-diphosphate kinase (ATP:dCDP) (EC 2.7.4.6), encoded by G_UXL07136__46__1.
- H+ + DCTP + H2O → DUTP + Ammonium in the cytoplasm. DCTP deaminase (EC 3.5.4.13), encoded by G_UXL04443__46__1.
- DCTP + H2O → H+ + Diphosphate + DCMP in the cytoplasm. Nucleoside triphosphate pyrophosphorylase (dctp) (EC 3.6.1.9, 3.6.1.12, 3.6.1.65), encoded by G_UXL07683__46__1.
- ATP + DCMP ⇌ ADP + DCDP in the cytoplasm. Cytidylate kinase (dCMP) (EC 2.7.4.13, 2.7.4.14, 2.7.4.25), encoded by G_UXL06794__46__1.
- DCMP + H2O → Phosphate + Deoxycytidine in the cytoplasm. 5'-nucleotidase (dCMP) (EC 3.1.3.5, 3.1.3.89), encoded by G_UXL05473__46__1 or G_UXL07827__46__1.
- ATP + CDP ⇌ CTP + ADP in the cytoplasm. Nucleoside-diphosphate kinase (ATP:CDP) (EC 2.7.4.6), encoded by G_UXL07136__46__1.
- CTP + H2O → H+ + Phosphate + CDP in the cytoplasm. Nucleoside-triphosphatase (CTP) (EC 3.6.1.5, 3.6.1.15), encoded by G_UXL06827__46__1.
- Glutaredoxin (reduced) + CDP → H2O + DCDP + Glutaredoxin (oxidized) in the cytoplasm. Ribonucleoside-diphosphate reductase (CDP) (glutaredoxin), encoded by G_UXL05815__46__1.
- Phosphoenolpyruvate + H+ + CDP → CTP + Pyruvate in the cytoplasm. Pyruvate kinase(4) (EC 2.7.1.40), encoded by G_UXL06084__46__1.
- 2 Flavodoxin reduced + 2 H+ + CTP → DCTP + H2O + 2 Flavodoxin semi oxidized in the cytoplasm. Ribonucleoside-triphosphate reductase (CTP) (flavodoxin), encoded by G_UXL06619__46__1.
- CTP + H2O → H+ + Diphosphate + CMP in the cytoplasm. Nucleoside triphosphate pyrophosphorylase (ctp) (EC 3.6.1.8, 3.6.1.9, 3.6.1.65), encoded by G_UXL07683__46__1.
- H2O + DGMP → Deoxyguanosine + Phosphate in the periplasm. 5'-nucleotidase (dGMP) (EC 3.1.3.5, 3.1.3.89), encoded by G_UXL05473__46__1 or G_UXL07827__46__1.
- Glutaredoxin (reduced) + UDP → DUDP + H2O + Glutaredoxin (oxidized) in the cytoplasm. Ribonucleoside-diphosphate reductase (UDP) (glutaredoxin), encoded by G_UXL05815__46__1.
- ADP + Glutaredoxin (reduced) → DADP + H2O + Glutaredoxin (oxidized) in the cytoplasm. Ribonucleoside-diphosphate reductase (ADP) (glutaredoxin), encoded by (G_UXL05814__46__1 and G_UXL05815__46__1) or (G_UXL02437__46__1 and G_UXL02435__46__1).
- Glutaredoxin (reduced) + GDP → DGDP + H2O + Glutaredoxin (oxidized) in the cytoplasm. Ribonucleoside-diphosphate reductase (GDP) (glutaredoxin), encoded by (G_UXL05814__46__1 and G_UXL05815__46__1) or (G_UXL02437__46__1 and G_UXL02435__46__1).
- DGDP + ATP ⇌ ADP + DGTP in the cytoplasm. Nucleoside-diphosphate kinase (ATP:dGDP) (EC 2.7.4.6), encoded by G_UXL07136__46__1.
- H2O + DGTP → Inorganic triphosphate + Deoxyguanosine in the cytoplasm. Nucleoside triphosphate tripolyhydrolase (EC 3.1.5.1), encoded by G_UXL08323__46__1.
- H2O + DGTP → H+ + Diphosphate + DGMP in the cytoplasm. Nucleoside triphosphate pyrophosphorylase (dgtp) (EC 3.6.1.-, 3.6.1.19, 3.6.1.9), encoded by G_UXL07683__46__1.
- DGMP + H2O → Phosphate + Deoxyguanosine in the cytoplasm. 5'-nucleotidase (dGMP) (EC 3.1.3.5, 3.1.3.89), encoded by G_UXL05473__46__1 or G_UXL07827__46__1.
- ATP + DGMP ⇌ ADP + DGDP in the cytoplasm. Deoxyguanylate kinase (dGMP:ATP) (EC 2.7.4.13, 2.7.4.12, 2.7.4.8), encoded by G_UXL07879__46__1.
- GTP → Diphosphate + 3',5'-Cyclic GMP in the cytoplasm. Guanylate cyclase (EC 4.6.1.2, 4.6.1.1), encoded by G_UXL04368__46__1 or G_UXL04368__46__1 or G_UXL04823__46__1.
- H2O + 3',5'-Cyclic GMP → H+ + GMP in the cytoplasm. 3',5'-cyclic-nucleotide phosphodiesterase (EC 3.1.4.35, 3.1.4.17), encoded by G_UXL05333__46__1 or G_UXL05414__46__1.
- H+ + ATP + H2O → Ammonium + ITP in the cytoplasm. ATP amine hydrolysis (spontaneous) (EC 3.5.4.17, 3.5.4.18), spontaneous (no gene).
- ITP + AMP ⇌ ADP + IDP in the cytoplasm. Adentylate kinase (ITP), encoded by G_UXL03099__46__1.
- H2O + ITP → H+ + Phosphate + IDP in the cytoplasm. Nucleoside-triphosphatase (ITP) (EC 3.6.1.5), encoded by G_UXL06827__46__1.
- H2O + ITP → H+ + IMP + Diphosphate in the cytoplasm. Nucleoside triphosphate pyrophosphorylase (itp) (EC 3.6.1.8, 3.6.1.-, 3.6.1.9), encoded by G_UXL07683__46__1.
- H2O + Xanthosine 5'-phosphate → Xanthosine + Phosphate in the periplasm. 5'-nucleotidase (XMP) (EC 3.1.3.5), encoded by G_UXL05473__46__1 or G_UXL07827__46__1.
- DUMP + H2O → Deoxyuridine + Phosphate in the periplasm. 5'-nucleotidase (dUMP) (EC 3.1.3.5, 3.1.3.89), encoded by G_UXL05473__46__1 or G_UXL07827__46__1.
- H2O + UMP → Uridine + Phosphate in the periplasm. 5'-nucleotidase (UMP) (EC 3.1.3.5), encoded by G_UXL05473__46__1 or G_UXL07827__46__1.
- H2O + DCMP → Deoxycytidine + Phosphate in the periplasm. 5'-nucleotidase (dCMP) (EC 3.1.3.5, 3.1.3.89), encoded by G_UXL05473__46__1 or G_UXL07827__46__1.
- H2O + CMP → Cytidine + Phosphate in the periplasm. 5'-nucleotidase (CMP) (EC 3.1.3.5, 3.1.3.91), encoded by G_UXL05473__46__1 or G_UXL07827__46__1.
- H2O + DTMP → Thymidine + Phosphate in the periplasm. 5'-nucleotidase (dTMP) (EC 3.1.3.35, 3.1.3.89, 3.1.3.5), encoded by G_UXL05473__46__1 or G_UXL07827__46__1.
- H2O + DAMP → Phosphate + Deoxyadenosine in the periplasm. 5'-nucleotidase (dAMP) (EC 3.1.3.5, 3.1.3.89), encoded by G_UXL05473__46__1 or G_UXL07827__46__1.
- H2O + AMP → Adenosine + Phosphate in the periplasm. 5'-nucleotidase (AMP) (EC 3.1.3.5), encoded by G_UXL05473__46__1 or G_UXL07827__46__1.
- H2O + GMP → Guanosine + Phosphate in the periplasm. 5'-nucleotidase (GMP) (EC 3.1.3.5), encoded by G_UXL05473__46__1 or G_UXL07827__46__1.
- GDP + Reduced thioredoxin → DGDP + Oxidized thioredoxin + H2O in the cytoplasm. Ribonucleoside-diphosphate reductase (GDP) (EC 1.17.4.1), encoded by G_UXL05815__46__1 and G_UXL05814__46__1.
- Guanine + 5-Phospho-alpha-D-ribose 1-diphosphate → Diphosphate + GMP in the cytoplasm. Guanine phosphoribosyltransferase (EC 2.4.2.8, 2.4.2.7, 2.4.2.22), encoded by G_UXL07151__46__1 or G_UXL04840__46__1.
- H2O + IMP → Inosine + Phosphate in the periplasm. 5'-nucleotidase (IMP) (EC 3.1.3.5, 3.1.3.99), encoded by G_UXL05473__46__1 or G_UXL07827__46__1.
- 2 GTP → Cyclic diguanosine monophosphate + 2 Diphosphate in the cytoplasm. Diguanylate cyclase, encoded by G_UXL06917__46__1 or G_UXL04239__46__1 or G_UXL05756__46__1 or G_UXL03270__46__1.
- 5-Phosphoguanylyl(3->5)guanosine + H2O → H+ + 2 GMP in the cytoplasm. Linear diguanylate phosphodiesterase, encoded by G_UXL07468__46__1.
- 2 Flavodoxin reduced + 2 H+ + ATP → DATP + H2O + 2 Flavodoxin semi oxidized in the cytoplasm. Ribonucleoside-triphosphate reductase (ATP) (flavodoxin), encoded by G_UXL06619__46__1.
- 2 Flavodoxin reduced + 2 H+ + GTP → H2O + 2 Flavodoxin semi oxidized + DGTP in the cytoplasm. Ribonucleoside-triphosphate reductase (GTP) (flavodoxin), encoded by G_UXL06619__46__1.
- H+ + 2 ATP → Diphosphate + P1,P4-Bis(5'-adenosyl) tetraphosphate in the cytoplasm. Ap4A synthetase (EC 2.7.7), encoded by G_UXL02967__46__1.
- H2O + P1,P4-Bis(5'-adenosyl) tetraphosphate → 2 H+ + 2 ADP in the cytoplasm. Ap4A hydrolase (EC 3.6.1.41), encoded by G_UXL05787__46__1.
- Phosphoenolpyruvate + H+ + UDP → UTP + Pyruvate in the cytoplasm. Pyruvate kinase(2) (EC 2.7.1.40), encoded by G_UXL06084__46__1.
- Phosphoenolpyruvate + H+ + GDP → GTP + Pyruvate in the cytoplasm. Pyruvate kinase(3) (EC 2.7.1.40), encoded by G_UXL06084__46__1.
- H+ + ATP + Nicotinate D-ribonucleotide ⇌ Diphosphate + Deamino-NAD+ in the cytoplasm. Nicotinate-nucleotide adenylyltransferase (EC 2.7.7.18, 2.7.7.1), encoded by G_UXL07080__46__1.
- H+ + H2O + GTP → XTP + Ammonium in the cytoplasm. GTP amine hydrolysis (spontaneous), encoded by G_UXL04790__46__1.
- XTP + H2O → H+ + Diphosphate + Xanthosine 5'-phosphate in the cytoplasm. Nucleoside triphosphate pyrophosphorylase (xtp) (EC 3.6.1.66, 3.6.1.-), encoded by G_UXL07890__46__1.
- ATP + H2O → H+ + Diphosphate + AMP in the cytoplasm. Nucleoside triphosphate pyrophosphorylase (atp) (EC 3.6.1.8, 3.6.1.9), encoded by G_UXL07683__46__1.
- H2O + GTP → H+ + Diphosphate + GMP in the cytoplasm. Nucleoside triphosphate pyrophosphorylase (gtp) (EC 3.6.1.8, 3.6.1.-, 3.6.1.9), encoded by G_UXL07683__46__1.
- NADH + Peroxyaminoacrylate → NAD+ + H2O + 3-Aminoacrylate in the cytoplasm. Peroxyaminoacrylate reductase, encoded by G_UXL04342__46__1.
- H+ + H2O + 3-Aminoacrylate → Ammonium + Malonate semialdehyde in the cytoplasm. 3-aminoacrylate hydrolase (EC 3.5.1.-), encoded by G_UXL05695__46__1.
- H+ + Malonate semialdehyde + NADPH → NADP+ + 3-Hydroxypropanoate in the cytoplasm. Malonic semialdehyde reductase (EC 1.1.1.298, 1.1.1.-), encoded by G_UXL05592__46__1.
- 2 H+ + Carbamate → Ammonium + CO2 in the cytoplasm. Carbamate deaminase (EC 4.2.1.104, 3.5.1.110), encoded by G_UXL08245__46__1.